Gut microbiome atlas model msp_0028: Metabolism of xenobiotics by cytochrome P450
Organism: Parabacteroides goldsteinii (metagenomic species pangenome msp_0028)
20 reactions.
The model file names no subsystems; reactions are grouped by the subsystem or pathway that their identifiers have in BiGG, VMH, KEGG or MetaCyc, so a group may be only a fragment of its pathway.

reaction | equation | compartment | EC | gene rule | PMID
1,2-Dihydronaphthalene-1,2-diol dehydrogenase | NADP + 1,2-Dihydronaphthalene-1,2-diol → NADPH + H+ + 1,2-Naphthalenediol | cytosol | 1.3.1.20 | - | -
2,2-Dichloroacetaldehyde:glutathione R-transferase | S-(2,2-Dichloro-1-hydroxy)ethyl glutathione → GSH + 2,2-Dichloroacetaldehyde | cytosol | 2.5.1.18 | - | -
RX:glutathione R-transferase | GSH + (1R,2S)-Naphthalene epoxide → (1R)-Hydroxy-(2R)-glutathionyl-1,2-dihydronaphthalene | cytosol | 2.5.1.18 | - | -
RX:glutathione R-transferase | GSH + (1S,2R)-Naphthalene epoxide → (1R)-Glutathionyl-(2R)-hydroxy-1,2-dihydronaphthalene | cytosol | 2.5.1.18 | - | -
RX:glutathione R-transferase | GSH + (1S,2R)-Naphthalene epoxide → (1S)-Hydroxy-(2S)-glutathionyl-1,2-dihydronaphthalene | cytosol | 2.5.1.18 | - | -
1-Nitronaphthalene-7,8-oxide:glutathione R-transferase | GSH + 1-Nitronaphthalene-7,8-oxide → 1-Nitro-7-hydroxy-8-glutathionyl-7,8-dihydronaphthalene | cytosol | 2.5.1.18 | - | -
1-Nitronaphthalene-7,8-oxide:glutathione R-transferase | GSH + 1-Nitronaphthalene-7,8-oxide → 1-Nitro-7-glutathionyl-8-hydroxy-7,8-dihydronaphthalene | cytosol | 2.5.1.18 | - | -
1-Nitronaphthalene-5,6-oxide:glutathione R-transferase | GSH + 1-Nitronaphthalene-5,6-oxide → 1-Nitro-5-hydroxy-6-glutathionyl-5,6-dihydronaphthalene | cytosol | 2.5.1.18 | - | -
1-Nitronaphthalene-5,6-oxide:glutathione R-transferase | GSH + 1-Nitronaphthalene-5,6-oxide → 1-Nitro-5-glutathionyl-6-hydroxy-5,6-dihydronaphthalene | cytosol | 2.5.1.18 | - | -
Bromobenzene-3,4-oxide:glutathione R-transferase | GSH + Bromobenzene-3,4-oxide ⇌ 3,4-Dihydro-3-hydroxy-4-S-glutathionyl bromobenzene | cytosol | 2.5.1.18 | - | -
Bromobenzene-2,3-oxide:glutathione R-transferase | GSH + Bromobenzene-2,3-oxide ⇌ 2,3-Dihydro-2-S-glutathionyl-3-hydroxy bromobenzene | cytosol | 2.5.1.18 | - | -
Benzo[a]pyrene-4,5-oxide:glutathione R-transferase | GSH + Benzo[a]pyrene-4,5-oxide → 4,5-Dihydro-4-hydroxy-5-S-glutathionyl-benzo[a]pyrene | cytosol | 2.5.1.18 | - | -
Benzo[a]pyrene-7,8-diol:glutathione R-transferase | GSH + Benzo[a]pyrene-7,8-diol ⇌ H2O + 7,8-Dihydro-7-hydroxy-8-S-glutathionyl-benzo[a]pyrene | cytosol | 2.5.1.18 | - | -
1,1-Dichloroethylene epoxide:glutathione R-transferase | GSH + 2,2-Dichlorooxirane ⇌ H+ + Cl- + 2-(S-Glutathionyl)acetyl chloride | cytosol | 2.5.1.18 | - | -
Chloroacetyl chloride:glutathione R-transferase | GSH + Chloroacetyl chloride ⇌ H+ + Cl- + S-(2-Chloroacetyl)glutathione | cytosol | 2.5.1.18 | - | -
Trichloroethene:glutathione R-transferase | GSH + TCE ⇌ H+ + Cl- + DCVG | cytosol | 2.5.1.18 | - | -
2-(S-Glutathionyl)acetyl chloride:glutathione R-transferase | GSH + 2-(S-Glutathionyl)acetyl chloride ⇌ H+ + Cl- + 2-(S-Glutathionyl)acetyl glutathione | cytosol | 2.5.1.18 | - | -
1,2-Dibromoethane:glutathione R-transferase | GSH + 1,2-Dibromoethane ⇌ H+ + 2 HBr + Glutathione episulfonium ion | cytosol | 2.5.1.18 | - | -
2-Bromoacetaldehyde:glutathione R-transferase | GSH + 2-Bromoacetaldehyde ⇌ H+ + HBr + S-(Formylmethyl)glutathione | cytosol | 2.5.1.18 | - | -
Trichloroethanol:NAD+ oxidoreductase | NADH + H+ + Chloral hydrate → H2O + NAD + Trichloroethanol | cytosol | 1.1.1.1 | - | -